One subsystem of Enterobacter_3 (cgj-tang/MAMBO_MCMC_run), a genome-scale metabolic model of Enterobacter sp. 638: 21 reactions and 21 genes.
The model file names no subsystems; reactions are grouped by the subsystem or pathway that their identifiers have in BiGG, VMH, KEGG or MetaCyc, so a group may be only a fragment of its pathway.

1. CDPglucose 4,6-hydro-lyase, EC 4.2.1.45
   CDP-glucose => H2O + CDP-4-dehydro-6-deoxy-D-glucose  (cytosol_0)
   Genes: fig|399742.10.peg.1399

2. N Acetylneuraminate pyruvate lyase N acetyl D mannosamine forming, EC 2.7.1.59, 4.1.3.3, 4.2.1.66
   Neu5Ac <=> Pyruvate + N-Acetyl-D-mannosamine  (cytosol_0)
   Genes: (fig|399742.10.peg.3821) or (fig|399742.10.peg.3821)

3. ATP:N-acyl-D-mannosamine 6-phosphotransferase, EC 2.7.1.60
   ATP + N-Acetyl-D-mannosamine <=> ADP + H+ + N-Acetylmannosamine 6-phosphate  (cytosol_0)
   Genes: fig|399742.10.peg.3819

4. N-Acetyl-D-glucosamine 6-phosphate 2-epimerase, EC 5.1.3.9
   N-Acetyl-D-glucosamine 6-phosphate <=> N-Acetylmannosamine 6-phosphate  (cytosol_0)
   Genes: fig|399742.10.peg.3389

5. ATP:L-arabinose 1-phosphotransferase, EC 2.7.1.46
   ATP + L-Arabinose <=> ADP + H+ + beta-L-Arabinose 1-phosphate  (cytosol_0)
   Genes: fig|399742.10.peg.4233

6. CDP-3,6-dideoxy-D-glucose 2-epimerase, EC 5.1.3.10
   CDPparatose <=> CDPtyvelose  (cytosol_0)
   Genes: fig|399742.10.peg.4164

7. N-Acetyl-D-glucosamine 1-phosphate 1,6-phosphomutase, EC 5.4.2.3
   N-Acetyl-D-glucosamine 6-phosphate <=> N-Acetyl-D-glucosamine1-phosphate  (cytosol_0)
   Genes: fig|399742.10.peg.670

8. UTP:N-acetyl-alpha-D-glucosamine-1-phosphate uridylyltransferase, EC 2.7.7.23
   UTP + N-Acetyl-D-glucosamine1-phosphate <=> PPi + UDP-N-acetylglucosamine  (cytosol_0)
   Genes: ((fig|399742.10.peg.4301) and (fig|399742.10.peg.4301)) or (fig|399742.10.peg.4000)

9. UDP-N-acetyl-D-glucosamine 2-epimerase, EC 3.2.1.183, 5.1.3.14
   H2O + UDP-N-acetylglucosamine => UDP + N-Acetyl-D-mannosamine  (cytosol_0)
   Genes: fig|399742.10.peg.4164

10. UDP-N-acetyl-D-glucosamine 4-epimerase, EC 5.1.3.2, 5.1.3.7
   UDP-N-acetylglucosamine <=> UDP-N-acetyl-D-galactosamine  (cytosol_0)
   Genes: (fig|399742.10.peg.1386) or ((fig|399742.10.peg.2105) or (fig|399742.10.peg.1386))

11. UDP-N-acetyl-D-glucosamine 2-epimerase, EC 5.1.3.14
   UDP-N-acetylglucosamine <=> UDP-N-acetyl-D-mannosamine  (cytosol_0)
   Genes: fig|399742.10.peg.4164

12. UDP-N-acetyl-D-mannosamine:NAD+ 1-oxidoreductase, EC 1.1.1.-, 1.1.1.336
   H2O + 2 NAD + UDP-N-acetyl-D-mannosamine <=> 2 NADH + 3 H+ + UDP-N-acetyl-D-mannosaminouronate  (cytosol_0)
   Genes: fig|399742.10.peg.4163

13. Phosphoenolpyruvate UDP N acetyl D glucosamine 1 carboxyvinyl transferase, EC 2.5.1.7
   UDP-N-acetylglucosamine + Phosphoenolpyruvate <=> Phosphate + UDP-N-acetylglucosamine enolpyruvate  (cytosol_0)
   Genes: fig|399742.10.peg.3785

14. UDP-N-acetylmuramate:NADP+ oxidoreductase, EC 1.1.1.158, 1.3.1.98
   NADP + UDP-MurNAc <=> NADPH + H+ + UDP-N-acetylglucosamine enolpyruvate  (cytosol_0)
   Genes: fig|399742.10.peg.4108

15. N-Acetyl-D-glucosamine-6-phosphate amidohydrolase, EC 3.5.1.25
   H2O + N-Acetyl-D-glucosamine 6-phosphate <=> Acetate + D-Glucosamine phosphate  (cytosol_0)
   Genes: fig|399742.10.peg.1328

16. D glucosamine 6 phosphate aminohydrolase ketol isomerizing, EC 3.5.99.6
   H2O + D-Glucosamine phosphate => NH3 + D-fructose-6-phosphate  (cytosol_0)
   Genes: fig|399742.10.peg.1329

17. D-Glucosamine 1-phosphate 1,6-phosphomutase, EC 5.4.2.10
   D-Glucosamine1-phosphate <=> D-Glucosamine phosphate  (cytosol_0)
   Genes: fig|399742.10.peg.3770

18. UDP glucose 4 6 hydro lyase UDP 4 dehydro 6 deoxy D glucose forming, EC 4.2.1.76
   UDP-glucose <=> H2O + UDP-4-oxo-6-deoxy-D-glucose  (cytosol_0)
   Genes: (fig|399742.10.peg.2080) or (fig|399742.10.peg.2917)

19. chitobiose N acetylglucosaminohydrolase, EC 3.2.1.52
   H2O + Chitobiose => 2 N-Acetyl-D-glucosamine  (cytosol_0)
   Genes: fig|399742.10.peg.570

20. Acetyl-CoA:D-glucosamine-1-phosphate N-acetyltransferase, EC 2.3.1.157
   Acetyl-CoA + D-Glucosamine1-phosphate => CoA + H+ + N-Acetyl-D-glucosamine1-phosphate  (cytosol_0)
   Genes: (fig|399742.10.peg.4301) and (fig|399742.10.peg.4301)

21. UDP-N-acetyl-D-glucosaminuronate 4-epimerase, EC 5.1.3.-
   UDP-N-acetyl-D-glucosaminouronate <=> UDP-N-acetyl-D-galactosaminuronic acid  (cytosol_0)
   Genes: fig|399742.10.peg.2788

Genes: fig|399742.10.peg.1399, fig|399742.10.peg.3821, fig|399742.10.peg.4233, fig|399742.10.peg.4164, fig|399742.10.peg.1386, fig|399742.10.peg.2105, fig|399742.10.peg.670, fig|399742.10.peg.1328, fig|399742.10.peg.4163, fig|399742.10.peg.3819, fig|399742.10.peg.1329, fig|399742.10.peg.2080, fig|399742.10.peg.2917, fig|399742.10.peg.3389, fig|399742.10.peg.4108, fig|399742.10.peg.3785, fig|399742.10.peg.570, fig|399742.10.peg.4301, fig|399742.10.peg.3770, fig|399742.10.peg.2788, fig|399742.10.peg.4000

Subsystem: Amino sugar and nucleotide sugar metabolism